L-isoleucine biosynthesis IV in an organism or community that the file does not name
Subsystem of output_orthofinder_from_UTI89 (PaulineGHG/aucomana), a genome-scale metabolic model of an organism or community that the file does not name. It holds 4 reactions and 9 genes.

1. ferredoxin-type protein: electron transfer
   2 an oxidized ferredoxin [iron-sulfur] cluster + CoA + 2-oxobutanoate <=> 2 a reduced ferredoxin [iron-sulfur] cluster + CO2 + H+ + propanoyl-CoA  (cytosol)
   Genes: SF2292

2. 2-aceto-2-hydroxy-butyrate synthase
   H+ + pyruvate + 2-oxobutanoate => (S)-2-aceto-2-hydroxybutanoate + CO2  (cytosol)
   Genes: (SF3791) or (SF3844) or (SF0072) or (SF0073) or (SF3790) or (SF3843)

3. branched-chain amino acid aminotransferase
   L-isoleucine + 2-oxoglutarate <=> L-glutamate + (3S)-3-methyl-2-oxopentanoate  (cytosol)
   Genes: SF3845

4. 2,3-Dihydroxy-3-methylvalerate dehydratase
   (R)-2,3-dihydroxy-3-methylpentanoate => (3S)-3-methyl-2-oxopentanoate + H2O  (cytosol)
   Genes: SF3846

Genes: SF2292, SF3791, SF3844, SF0072, SF0073, SF3790, SF3843, SF3845, SF3846